One subsystem of Gut microbiome atlas model msp_0955, a genome-scale metabolic model of [Firmicutes] bacterium CAG:345 (metagenomic species pangenome msp_0955): 9 reactions.
The model file names no subsystems; reactions are grouped by the subsystem or pathway that their identifiers have in BiGG, VMH, KEGG or MetaCyc, so a group may be only a fragment of its pathway.

1. ATP:4-methyl-5-(2-hydroxyethyl)-thiazole 2-phosphotransferase, EC 2.7.1.50
   ATP + 4-Methyl-5--2-hydroxyethyl-thiazole → ADP + 4-Methyl-5--2-phosphoethyl-thiazole  (cytosol)

2. 2-Methyl-4-amino-5-hydroxymethylpyrimidine-diphosphate:4-methyl-5-, EC 2.5.1.3
   H+ + 4-Methyl-5--2-phosphoethyl-thiazole + 4-Amino-2-methyl-5-diphosphomethylpyrimidine ⇌ PPi + Thiamine phosphate  (cytosol)

3. thiamin phosphatase, extracellular, EC 3.1.3.-, 3.1.3.2
   H2O + Thiamine phosphate → Phosphate + H+ + Thiamin  (cytosol)

4. ATP:thiamin pyrophosphotransferase, EC 2.7.6.2
   ATP + Thiamin → AMP + TPP  (cytosol)

5. Thiamin diphosphate phosphohydrolase, EC 3.6.1.15
   H2O + TPP → Phosphate + H+ + Thiamine phosphate  (cytosol)

6. ATP:thiamin pyrophosphotransferase, EC 2.7.4.15, 2.7.6.2
   ATP + TPP ⇌ ADP + Thiamin triphosphate  (cytosol)

7. ATP:4-amino-2-methyl-5-phosphomethylpyrimidine phosphotransferase, EC 2.7.4.7
   ATP + 4-Amino-5-phosphomethyl-2-methylpyrimidine ⇌ ADP + 4-Amino-2-methyl-5-diphosphomethylpyrimidine  (cytosol)

8. 1-Deoxy-D-xylulose-5-phosphate pyruvate-lyase (carboxylating), EC 2.2.1.7
   Pyruvate + H+ + Glyceraldehyde3-phosphate → CO2 + 1-deoxy-D-xylulose5-phosphate  (cytosol)

9. L-cysteine:[ThiI] sulfurtransferase, EC 2.8.1.7
   L-Cysteine + C15811 ⇌ L-Alanine + C15812  (cytosol)

Subsystem: Thiamine metabolism